Pathway: Tryptophan metabolism - Bifidobacterium longum NCC2705
KEGG pathway blo00380
Organism: Bifidobacterium longum NCC2705 (Prokaryotes > Bacteria > Actinomycetota > Bifidobacterium)
The steps and any description are KEGG's general ones. This genome's genes are matched to them by orthology.
Class: Metabolism > Amino acid metabolism

Reactions:
* Indole-3-acetaldehyde => Indole-3-acetate. Indole-3-acetaldehyde + NAD+ + H2O <=> Indole-3-acetate + NADH + H+ (R02678, EC 1.2.1.3). Catalysed by aldehyde dehydrogenase (NAD+): aldH (BL1124).
* 2-Oxoadipate => Glutaryl-CoA. 2-Oxoadipate + CoA + NAD+ <=> Glutaryl-CoA + CO2 + NADH + H+ (R01933, EC 1.2.1.-). Catalysed by dihydrolipoyl dehydrogenase: pdhD (BL1074).
* 5-Hydroxyindoleacetaldehyde => 5-Hydroxyindoleacetate. 5-Hydroxyindoleacetaldehyde + NAD+ + H2O <=> 5-Hydroxyindoleacetate + H+ + NADH (R04903, EC 1.2.1.3). Catalysed by aldehyde dehydrogenase (NAD+): aldH.
